One subsystem of Eggerthella_lenta_DSM15644 (turnbaughlab/2022_Elenta_metabolicReconstructions), a genome-scale metabolic model of Eggerthella lenta: 7 reactions and 15 genes.

1. Alanine Racemase, EC 5.1.1.1
   L-alanine ⇌ D-alanine  (cytosol)
   Genes: Eggerthella_lenta_DSM15644.CDS.1149_CDS or Eggerthella_lenta_DSM15644.CDS.1149

2. D-alanine--D-alanine ligase (EC 6.3.2.4)
   2 D-alanine + ATP → ADP + D-Alanyl-D-alanine + H+ + phosphate  (cytosol)

3. N-Acetyl-L-Aspartate Amidohydrolase, EC 3.5.1.14, 3.5.1.15
   N-acetyl-L-aspartate(2-) + H2O → acetate + L-aspartate  (cytosol)
   Genes: Eggerthella_lenta_DSM15644.CDS.2030_CDS or Eggerthella_lenta_DSM15644.CDS.1193_CDS or Eggerthella_lenta_DSM15644.CDS.2030 or Eggerthella_lenta_DSM15644.CDS.1193

4. argininosuccinate synthase, reversible
   L-aspartate + ATP + L-citrulline → AMP + N(omega)-(L-Arginino)succinate + H+ + Diphosphate  (cytosol)
   Genes: Eggerthella_lenta_DSM15644.CDS.1333 or Eggerthella_lenta_DSM15644.CDS.1333_CDS

5. Argininosuccinate Lyase, EC 4.3.2.1
   N(omega)-(L-Arginino)succinate ⇌ L-arginine + Fumarate  (cytosol)
   Genes: Eggerthella_lenta_DSM15644.CDS.1334_CDS or Eggerthella_lenta_DSM15644.CDS.1334

6. Aspartate Transaminase, EC 2.6.1.1
   2-Oxoglutarate + L-aspartate ⇌ L-glutamate + Oxaloacetate  (cytosol)
   Genes: Eggerthella_lenta_DSM15644.CDS.3177_CDS or Eggerthella_lenta_DSM15644.CDS.3177 or Eggerthella_lenta_DSM15644.CDS.2003 or Eggerthella_lenta_DSM15644.CDS.2003_CDS

7. Asparagine synthase (glutamine-hydrolysing), EC 6.3.5.4
   L-aspartate + ATP + L-glutamine + H2O → AMP + L-asparagine + L-glutamate + H+ + Diphosphate  (cytosol)
   Genes: g.1738.peg.2298

Subsystem: Alanine and aspartate metabolism